Transport reactions in Homo sapiens (part 20 of 21)
Subsystem of blankName (saracardoso/Metabolic_Models), a genome-scale metabolic model of Homo sapiens. It holds 4034 reactions and 586 genes.

reaction | equation | compartment | EC | gene rule | PMID
MAR10171: Transport of 15(S)-HEPE, Active Transport | 15(S)-HEPE [cytosol] + ATP [cytosol] + H2O [cytosol] → ADP [cytosol] + H+ [cytosol] + Pi [cytosol] + 15(S)-HEPE [extracellular] | several | - | - | 24653705, 9831619, 5555776, 23104810 Closed in the default model.
MAR11579: Transport of 15(S)-HEPE, Diffusion | 15(S)-HEPE [extracellular] → 15(S)-HEPE [cytosol] | several | - | - | 17494091, 17164132, 8593700
MAR10173: Transport of 14, 15-DIHETE, Active Transport | 14,15-DiHETE [cytosol] + ATP [cytosol] + H2O [cytosol] → ADP [cytosol] + H+ [cytosol] + Pi [cytosol] + 14,15-DiHETE [extracellular] | several | - | - | 24653705, 9831619, 5555776, 23104810
MAR11580: Transport of 14, 15-DIHETE, Diffusion | 14,15-DiHETE [extracellular] → 14,15-DiHETE [cytosol] | several | - | - | 17494091, 17164132, 8593700 Closed in the default model.
MAR10361: Malonate Transport, Antiport with Chloride | chloride [extracellular] + malonate [cytosol] → chloride [cytosol] + malonate [extracellular] | several | - | - | 3627105 Closed in the default model.
MAR10379: Transport of L-Cysteate, Taurine Transport System | chloride [extracellular] + 2 Na+ [extracellular] + L-cysteate [extracellular] → chloride [cytosol] + L-cysteate [cytosol] + 2 Na+ [cytosol] | several | - | - | 4716833 Closed in the default model.
MAR12112: Transport of L-Cysteate, Diffusion | L-cysteate [cytosol] → L-cysteate [mitochondria] | several | - | - | - Closed in the default model.
MAR10466: Secretion of P-Cresol Sulfate | P-Cresol Sulfate [cytosol] → P-Cresol Sulfate [extracellular] | several | - | - | 21343587 Closed in the default model.
MAR10467: Uptake of P-Cresol Sulfate | P-Cresol Sulfate [extracellular] → P-Cresol Sulfate [cytosol] | several | - | - | 21343587 Closed in the default model.
MAR10468: 3-Hydroxycinnamic Acid Uptake | 3-Hydroxycinnamic Acid [extracellular] → 3-Hydroxycinnamic Acid [cytosol] | several | - | - | 12904817 Closed in the default model.
MAR10469: 3-Hydroxycinanmic Acid Secretion | 3-Hydroxycinnamic Acid [cytosol] → 3-Hydroxycinnamic Acid [extracellular] | several | - | - | 12904817 Closed in the default model.
MAR10470: 3-Hydroxyphenylpropionic Acid Uptake | 3-Hydroxyphenylpropionic Acid (3-Hppa) [extracellular] → 3-Hydroxyphenylpropionic Acid (3-Hppa) [cytosol] | several | - | - | 12904817, 12663291 Closed in the default model.
MAR10471: 3-Hydroxyphenylpropionic Acid Secretion | 3-Hydroxyphenylpropionic Acid (3-Hppa) [cytosol] → 3-Hydroxyphenylpropionic Acid (3-Hppa) [extracellular] | several | - | - | 12904817, 12663291 Closed in the default model.
MAR10479: Transport of L-Normetanephrine | normetanephrine [extracellular] → normetanephrine [cytosol] | several | - | - | 24870542 Closed in the default model.
MAR11314: L-Normetanephrine Seceretion via Secretory Vesicle (ATP Driven) | 2 ATP [cytosol] + 2 H2O [cytosol] + 3 normetanephrine [cytosol] → 2 ADP [cytosol] + 2 H+ [cytosol] + 2 Pi [cytosol] + 3 normetanephrine [extracellular] | several | - | - | 21749716
MAR11308: N-Acetylneuraminate Proton Symport | H+ [extracellular] + N-acetylneuraminate [extracellular] → H+ [cytosol] + N-acetylneuraminate [cytosol] | several | 3.1.4.12 | - | 21749716 Closed in the default model.
MAR11323: N-Acetylneuraminate Export | N-acetylneuraminate [cytosol] → N-acetylneuraminate [extracellular] | several | - | - | 25901891
MAR11583: Transport of 1-Phosphatidyl-1D-Myo-Inositol | PI pool [cytosol] → PI pool [extracellular] | several | - | - | 8145081 Closed in the default model.
MAR11649: Transport of 1-Phosphatidyl-1D-Myo-Inositol, Vescicular | PI pool [extracellular] → PI pool [cytosol] | several | 3.6.3.44, 3.6.3.1 | - | 10856719
MAR11584: Transport of 1-Palmitoylglycerophosphoinositol | 1-Palmitoylglycerophosphoinositol [cytosol] → 1-Palmitoylglycerophosphoinositol [extracellular] | several | - | - | 8145081 Closed in the default model.
MAR11651: Transport of 1-Palmitoylglycerophosphoinositol, Vescicular | 1-Palmitoylglycerophosphoinositol [extracellular] → 1-Palmitoylglycerophosphoinositol [cytosol] | several | - | - | 10856719 Closed in the default model.
MAR11585: Transport of 1-Arachidonoylglycerophosphoinositol | 1-Arachidonoylglycerophosphoinositol [cytosol] → 1-Arachidonoylglycerophosphoinositol [extracellular] | several | - | - | 8145081 Closed in the default model.
MAR11650: Transport of 1-Arachidonoylglycerophosphoinositol, Vescicular | 1-Arachidonoylglycerophosphoinositol [extracellular] → 1-Arachidonoylglycerophosphoinositol [cytosol] | several | - | - | 10856719 Closed in the default model.
MAR11586: Transport of 1-Stearoylglycerophosphoinositol | 1-Stearoylglycerophosphoinositol [cytosol] → 1-Stearoylglycerophosphoinositol [extracellular] | several | - | - | 8145081 Closed in the default model.
MAR11652: Transport of 1-Stearoylglycerophosphoinositol, Vescicular | 1-Stearoylglycerophosphoinositol [extracellular] → 1-Stearoylglycerophosphoinositol [cytosol] | several | - | - | 10856719 Closed in the default model.
MAR11587: Transport of 1-Docosahexenoylglycerophosphocholine (Delta 4, 7, 10, 13, 16, 19), Sn1-Lpc (22:6) | ATP [cytosol] + H2O [cytosol] + 1-Docosahexenoylglycerophosphocholine (Delta 4, 7, 10, 13, 16, 19), Sn1-Lpc (22:6) [cytosol] → ADP [cytosol] + H+ [cytosol] + Pi [cytosol] + 1-Docosahexenoylglycerophosphocholine (Delta 4, 7, 10, 13, 16, 19), Sn1-Lpc (22:6) [extracellular] | several | 3.6.3.44, 3.6.3.1 | ABCB4 or ATP8B1 or ATP8B2 or ABCA1 or ATP10A | 9070263, 11355874, 25947375 Closed in the default model.
MAR11674: Transport of 1-Docosahexenoylglycerophosphocholine (Delta 4, 7, 10, 13, 16, 19), Sn1-Lpc (22:6), Vescicular | 1-Docosahexenoylglycerophosphocholine (Delta 4, 7, 10, 13, 16, 19), Sn1-Lpc (22:6) [extracellular] → 1-Docosahexenoylglycerophosphocholine (Delta 4, 7, 10, 13, 16, 19), Sn1-Lpc (22:6) [cytosol] | several | 3.6.3.44, 3.6.3.1 | - | 10856719 Closed in the default model.
MAR11588: Transport of 2-Linoleoylglycerophosphocholine | ATP [cytosol] + H2O [cytosol] + 2-Linoleoylglycerophosphocholine [cytosol] → ADP [cytosol] + H+ [cytosol] + Pi [cytosol] + 2-Linoleoylglycerophosphocholine [extracellular] | several | 3.6.3.44, 3.6.3.1 | ABCB4 or ATP8B1 or ATP8B2 or ABCA1 or ATP10A | 9070263, 11355874, 25947375 Closed in the default model.
MAR11653: Transport of 2-Linoleoylglycerophosphocholine, Vescicular | 2-Linoleoylglycerophosphocholine [extracellular] → 2-Linoleoylglycerophosphocholine [cytosol] | several | - | - | 10856719 Closed in the default model.
MAR11589: Transport of 2-Oleoylglycerophosphocholine | ATP [cytosol] + H2O [cytosol] + 2-Oleoylglycerophosphocholine [cytosol] → ADP [cytosol] + H+ [cytosol] + Pi [cytosol] + 2-Oleoylglycerophosphocholine [extracellular] | several | 3.6.3.44, 3.6.3.1 | ABCB4 or ATP8B1 or ATP8B2 or ABCA1 or ATP10A | 9070263, 11355874, 25947375 Closed in the default model.
MAR11654: Transport of 2-Oleoylglycerophosphocholine, Vescicular | 2-Oleoylglycerophosphocholine [extracellular] → 2-Oleoylglycerophosphocholine [cytosol] | several | - | - | 10856719 Closed in the default model.
MAR11590: Transport of 2-Stearoylglycerophosphocholine | ATP [cytosol] + H2O [cytosol] + 2-Stearoylglycerophosphocholine [cytosol] → ADP [cytosol] + H+ [cytosol] + Pi [cytosol] + 2-Stearoylglycerophosphocholine [extracellular] | several | 3.6.3.44, 3.6.3.1 | ABCB4 or ATP8B1 or ATP8B2 or ABCA1 or ATP10A | 9070263, 11355874, 25947375 Closed in the default model.
MAR11655: Transport of 2-Stearoylglycerophosphocholine, Vescicular | 2-Stearoylglycerophosphocholine [extracellular] → 2-Stearoylglycerophosphocholine [cytosol] | several | - | - | 10856719 Closed in the default model.
MAR11591: Transport of 1-Arachidonoyl-Glycero-3-Phosphocholine | ATP [cytosol] + H2O [cytosol] + 1-Arachidonoyl-Glycero-3-Phosphocholine [cytosol] → ADP [cytosol] + H+ [cytosol] + Pi [cytosol] + 1-Arachidonoyl-Glycero-3-Phosphocholine [extracellular] | several | 3.6.3.44, 3.6.3.1 | ABCB4 or ATP8B1 or ATP8B2 or ABCA1 or ATP10A | 9070263, 11355874, 25947375 Closed in the default model.
MAR11656: Transport of 1-Arachidonoyl-Glycero-3-Phosphocholine, Vescicular | 1-Arachidonoyl-Glycero-3-Phosphocholine [extracellular] → 1-Arachidonoyl-Glycero-3-Phosphocholine [cytosol] | several | - | - | 10856719 Closed in the default model.
MAR11592: Transport of 1-Docosahexaenoylglycerophosphocholine | ATP [cytosol] + H2O [cytosol] + 1-Docosahexaenoylglycerophosphocholine [cytosol] → ADP [cytosol] + H+ [cytosol] + Pi [cytosol] + 1-Docosahexaenoylglycerophosphocholine [extracellular] | several | 3.6.3.44, 3.6.3.1 | ABCB4 or ATP8B1 or ATP8B2 or ABCA1 or ATP10A | 9070263, 11355874, 25947375 Closed in the default model.
MAR11657: Transport of 1-Docosahexaenoylglycerophosphocholine, Vescicular | 1-Docosahexaenoylglycerophosphocholine [extracellular] → 1-Docosahexaenoylglycerophosphocholine [cytosol] | several | - | - | 10856719 Closed in the default model.
MAR11593: Transport of 1-Eicosadienoylglycerophosphocholine (Delta 11, 14) | ATP [cytosol] + H2O [cytosol] + 1-Eicosadienoylglycerophosphocholine (Delta 11,14) [cytosol] → ADP [cytosol] + H+ [cytosol] + Pi [cytosol] + 1-Eicosadienoylglycerophosphocholine (Delta 11,14) [extracellular] | several | 3.6.3.44, 3.6.3.1 | ABCB4 or ATP8B1 or ATP8B2 or ABCA1 or ATP10A | 9070263, 11355874, 25947375 Closed in the default model.
MAR11658: Transport of 1-Eicosadienoylglycerophosphocholine (Delta 11, 14), Vescicular | 1-Eicosadienoylglycerophosphocholine (Delta 11,14) [extracellular] → 1-Eicosadienoylglycerophosphocholine (Delta 11,14) [cytosol] | several | - | - | 10856719 Closed in the default model.
MAR11594: Transport of 1-Eicosatrienoylglycerophosphocholine (Delta 11, 14, 17) | ATP [cytosol] + H2O [cytosol] + 1-Eicosatrienoylglycerophosphocholine (Delta 11, 14, 17) [cytosol] → ADP [cytosol] + H+ [cytosol] + Pi [cytosol] + 1-Eicosatrienoylglycerophosphocholine (Delta 11, 14, 17) [extracellular] | several | 3.6.3.44, 3.6.3.1 | ABCB4 or ATP8B1 or ATP8B2 or ABCA1 or ATP10A | 9070263, 11355874, 25947375 Closed in the default model.
MAR11659: Transport of 1-Eicosatrienoylglycerophosphocholine (Delta 11, 14, 17), Vescicular | 1-Eicosatrienoylglycerophosphocholine (Delta 11, 14, 17) [extracellular] → 1-Eicosatrienoylglycerophosphocholine (Delta 11, 14, 17) [cytosol] | several | - | - | 10856719 Closed in the default model.
MAR11595: Transport of 1-Heptadecanoylglycerophosphocholine | ATP [cytosol] + H2O [cytosol] + 1-Heptadecanoylglycerophosphocholine [cytosol] → ADP [cytosol] + H+ [cytosol] + Pi [cytosol] + 1-Heptadecanoylglycerophosphocholine [extracellular] | several | 3.6.3.44, 3.6.3.1 | ABCB4 or ATP8B1 or ATP8B2 or ABCA1 or ATP10A | 9070263, 11355874, 25947375 Closed in the default model.
MAR11660: Transport of 1-Heptadecanoylglycerophosphocholine, Vescicular | 1-Heptadecanoylglycerophosphocholine [extracellular] → 1-Heptadecanoylglycerophosphocholine [cytosol] | several | - | - | 10856719 Closed in the default model.
MAR11596: Transport of 1-Linoleoylglycerophosphocholine (Delta 9, 12) | ATP [cytosol] + H2O [cytosol] + 1-Linoleoylglycerophosphocholine (Delta 9,12) [cytosol] → ADP [cytosol] + H+ [cytosol] + Pi [cytosol] + 1-Linoleoylglycerophosphocholine (Delta 9,12) [extracellular] | several | 3.6.3.44, 3.6.3.1 | ABCB4 or ATP8B1 or ATP8B2 or ABCA1 or ATP10A | 9070263, 11355874, 25947375 Closed in the default model.
MAR11661: Transport of 1-Linoleoylglycerophosphocholine (Delta 9, 12), Vescicular | 1-Linoleoylglycerophosphocholine (Delta 9,12) [extracellular] → 1-Linoleoylglycerophosphocholine (Delta 9,12) [cytosol] | several | 3.6.3.44, 3.6.3.1 | - | 10856719 Closed in the default model.
MAR11597: Transport of 1-Myristoylglycerophosphocholine | ATP [cytosol] + H2O [cytosol] + 1-Myristoylglycerophosphocholine [cytosol] → ADP [cytosol] + H+ [cytosol] + Pi [cytosol] + 1-Myristoylglycerophosphocholine [extracellular] | several | 3.6.3.44, 3.6.3.1 | ABCB4 or ATP8B1 or ATP8B2 or ABCA1 or ATP10A | 9070263, 11355874, 25947375 Closed in the default model.
MAR11662: Transport of 1-Myristoylglycerophosphocholine, Vescicular | 1-Myristoylglycerophosphocholine [extracellular] → 1-Myristoylglycerophosphocholine [cytosol] | several | - | - | 10856719 Closed in the default model.
MAR11598: Transport of 1-Pentadecanoylglycerophosphocholine, Sn1-Lpc (15:0) | ATP [cytosol] + H2O [cytosol] + 1-Pentadecanoylglycerophosphocholine, Sn1-Lpc (15:0) [cytosol] → ADP [cytosol] + H+ [cytosol] + Pi [cytosol] + 1-Pentadecanoylglycerophosphocholine, Sn1-Lpc (15:0) [extracellular] | several | 3.6.3.44, 3.6.3.1 | ABCB4 or ATP8B1 or ATP8B2 or ABCA1 or ATP10A | 9070263, 11355874, 25947375 Closed in the default model.
MAR11663: Transport of 1-Pentadecanoylglycerophosphocholine, Sn1-Lpc (15:0), Vescicular | 1-Pentadecanoylglycerophosphocholine, Sn1-Lpc (15:0) [extracellular] → 1-Pentadecanoylglycerophosphocholine, Sn1-Lpc (15:0) [cytosol] | several | - | - | 10856719 Closed in the default model.
MAR11599: Transport of 1-Octadeca-Trienoylglycerophosphocholine, Sn1-Lpc (18:3, Delta 9, 12, 15) | ATP [cytosol] + H2O [cytosol] + 1-Octadeca-Trienoylglycerophosphocholine, Sn1-Lpc (18:3, Delta 9, 12, 15) [cytosol] → ADP [cytosol] + H+ [cytosol] + Pi [cytosol] + 1-Octadeca-Trienoylglycerophosphocholine, Sn1-Lpc (18:3, Delta 9, 12, 15) [extracellular] | several | 3.6.3.44, 3.6.3.1 | ABCB4 or ATP8B1 or ATP8B2 or ABCA1 or ATP10A | 9070263, 11355874, 25947375 Closed in the default model.
MAR11664: Transport of 1-Octadeca-Trienoylglycerophosphocholine, Sn1-Lpc (18:3, Delta 9, 12, 15), Vescicular | 1-Octadeca-Trienoylglycerophosphocholine, Sn1-Lpc (18:3, Delta 9, 12, 15) [extracellular] → 1-Octadeca-Trienoylglycerophosphocholine, Sn1-Lpc (18:3, Delta 9, 12, 15) [cytosol] | several | - | - | 10856719 Closed in the default model.
MAR11600: Transport of 1-Octadeca-Trienoylglycerophosphocholine, Sn1-Lpc (18:3, Delta 6, 9, 12) | ATP [cytosol] + H2O [cytosol] + 1-Octadeca-Trienoylglycerophosphocholine, Sn1-Lpc (18:3, Delta 6, 9, 12) [cytosol] → ADP [cytosol] + H+ [cytosol] + Pi [cytosol] + 1-Octadeca-Trienoylglycerophosphocholine, Sn1-Lpc (18:3, Delta 6, 9, 12) [extracellular] | several | 3.6.3.44, 3.6.3.1 | ABCB4 or ATP8B1 or ATP8B2 or ABCA1 or ATP10A | 9070263, 11355874, 25947375 Closed in the default model.
MAR11665: Transport of 1-Octadeca-Trienoylglycerophosphocholine, Sn1-Lpc (18:3, Delta 6, 9, 12), Vescicular | 1-Octadeca-Trienoylglycerophosphocholine, Sn1-Lpc (18:3, Delta 6, 9, 12) [extracellular] → 1-Octadeca-Trienoylglycerophosphocholine, Sn1-Lpc (18:3, Delta 6, 9, 12) [cytosol] | several | - | - | 10856719 Closed in the default model.
MAR11601: Transport of 1-NoNADecanoylglycerophosphocholine, Sn1-Lpc (19:0) | ATP [cytosol] + H2O [cytosol] + 1-Nonadecanoylglycerophosphocholine, Sn1-Lpc (19:0) [cytosol] → ADP [cytosol] + H+ [cytosol] + Pi [cytosol] + 1-Nonadecanoylglycerophosphocholine, Sn1-Lpc (19:0) [extracellular] | several | 3.6.3.44, 3.6.3.1 | ABCB4 or ATP8B1 or ATP8B2 or ABCA1 or ATP10A | 9070263, 11355874, 25947375 Closed in the default model.
MAR11666: Transport of 1-NoNADecanoylglycerophosphocholine, Sn1-Lpc (19:0), Vescicular | 1-Nonadecanoylglycerophosphocholine, Sn1-Lpc (19:0) [extracellular] → 1-Nonadecanoylglycerophosphocholine, Sn1-Lpc (19:0) [cytosol] | several | 3.6.3.44, 3.6.3.1 | - | 10856719 Closed in the default model.
MAR11602: Transport of 1-Eicosenoylglycerophosphocholine (Delta 11) , Sn1-Lpc (20:1) | ATP [cytosol] + H2O [cytosol] + 1-Eicosenoylglycerophosphocholine (Delta 11) ,Sn1-Lpc (20:1) [cytosol] → ADP [cytosol] + H+ [cytosol] + Pi [cytosol] + 1-Eicosenoylglycerophosphocholine (Delta 11) ,Sn1-Lpc (20:1) [extracellular] | several | 3.6.3.44, 3.6.3.1 | ABCB4 or ATP8B1 or ATP8B2 or ABCA1 or ATP10A | 9070263, 11355874, 25947375 Closed in the default model.
MAR11667: Transport of 1-Eicosenoylglycerophosphocholine (Delta 11) , Sn1-Lpc (20:1), Vescicular | 1-Eicosenoylglycerophosphocholine (Delta 11) ,Sn1-Lpc (20:1) [extracellular] → 1-Eicosenoylglycerophosphocholine (Delta 11) ,Sn1-Lpc (20:1) [cytosol] | several | 3.6.3.44, 3.6.3.1 | - | 10856719 Closed in the default model.
MAR11603: Transport of 1-Dihomo-Linolenoylglycerophosphocholine (20:3, Delta 8, 11, 14), Lysopc A C20:3 | ATP [cytosol] + H2O [cytosol] + 1-Dihomo-Linolenoylglycerophosphocholine (20:3, Delta 8, 11, 14), Lysopc A C20:3 [cytosol] → ADP [cytosol] + H+ [cytosol] + Pi [cytosol] + 1-Dihomo-Linolenoylglycerophosphocholine (20:3, Delta 8, 11, 14), Lysopc A C20:3 [extracellular] | several | 3.6.3.44, 3.6.3.1 | ABCB4 or ATP8B1 or ATP8B2 or ABCA1 or ATP10A | 9070263, 11355874, 25947375 Closed in the default model.
MAR11668: Transport of 1-Dihomo-Linolenoylglycerophosphocholine (20:3, Delta 8, 11, 14), Lysopc A C20:3, Vescicular | 1-Dihomo-Linolenoylglycerophosphocholine (20:3, Delta 8, 11, 14), Lysopc A C20:3 [extracellular] → 1-Dihomo-Linolenoylglycerophosphocholine (20:3, Delta 8, 11, 14), Lysopc A C20:3 [cytosol] | several | 3.6.3.44, 3.6.3.1 | - | 10856719 Closed in the default model.
MAR11604: Transport of 1-Eicosatetraenoylglycerophosphocholine (Delta 8, 11, 14, 17), Sn1-Lpc (20:4) | ATP [cytosol] + H2O [cytosol] + 1-Eicosatetraenoylglycerophosphocholine (Delta 8, 11, 14, 17), Sn1-Lpc (20:4) [cytosol] → ADP [cytosol] + H+ [cytosol] + Pi [cytosol] + 1-Eicosatetraenoylglycerophosphocholine (Delta 8, 11, 14, 17), Sn1-Lpc (20:4) [extracellular] | several | 3.6.3.44, 3.6.3.1 | ABCB4 or ATP8B1 or ATP8B2 or ABCA1 or ATP10A | 9070263, 11355874, 25947375 Closed in the default model.
MAR11669: Transport of 1-Eicosatetraenoylglycerophosphocholine (Delta 8, 11, 14, 17), Sn1-Lpc (20:4), Vescicular | 1-Eicosatetraenoylglycerophosphocholine (Delta 8, 11, 14, 17), Sn1-Lpc (20:4) [extracellular] → 1-Eicosatetraenoylglycerophosphocholine (Delta 8, 11, 14, 17), Sn1-Lpc (20:4) [cytosol] | several | 3.6.3.44, 3.6.3.1 | - | 10856719 Closed in the default model.
MAR11605: Transport of 1-Eicosapentenoylglycerophosphocholine (Delta 5, 8, 11, 14, 17), Sn1-Lpc (20:5) | ATP [cytosol] + H2O [cytosol] + 1-Eicosapentenoylglycerophosphocholine (Delta 5, 8, 11, 14, 17), Sn1-Lpc (20:5) [cytosol] → ADP [cytosol] + H+ [cytosol] + Pi [cytosol] + 1-Eicosapentenoylglycerophosphocholine (Delta 5, 8, 11, 14, 17), Sn1-Lpc (20:5) [extracellular] | several | 3.6.3.44, 3.6.3.1 | ABCB4 or ATP8B1 or ATP8B2 or ABCA1 or ATP10A | 9070263, 11355874, 25947375 Closed in the default model.
MAR11670: Transport of 1-Eicosapentenoylglycerophosphocholine (Delta 5, 8, 11, 14, 17), Sn1-Lpc (20:5), Vescicular | 1-Eicosapentenoylglycerophosphocholine (Delta 5, 8, 11, 14, 17), Sn1-Lpc (20:5) [extracellular] → 1-Eicosapentenoylglycerophosphocholine (Delta 5, 8, 11, 14, 17), Sn1-Lpc (20:5) [cytosol] | several | 3.6.3.44, 3.6.3.1 | - | 10856719 Closed in the default model.
MAR11606: Transport of 1-Docosatetraenoylglycerophosphocholine (Delta 7, 10, 13, 16), Sn1-Lpc (22:4) | ATP [cytosol] + H2O [cytosol] + 1-Docosatetraenoylglycerophosphocholine (Delta 7, 10, 13, 16), Sn1-Lpc (22:4) [cytosol] → ADP [cytosol] + H+ [cytosol] + Pi [cytosol] + 1-Docosatetraenoylglycerophosphocholine (Delta 7, 10, 13, 16), Sn1-Lpc (22:4) [extracellular] | several | 3.6.3.44, 3.6.3.1 | ABCB4 or ATP8B1 or ATP8B2 or ABCA1 or ATP10A | 9070263, 11355874, 25947375 Closed in the default model.
MAR11671: Transport of 1-Docosatetraenoylglycerophosphocholine (Delta 7, 10, 13, 16), Sn1-Lpc (22:4), Vescicular | 1-Docosatetraenoylglycerophosphocholine (Delta 7, 10, 13, 16), Sn1-Lpc (22:4) [extracellular] → 1-Docosatetraenoylglycerophosphocholine (Delta 7, 10, 13, 16), Sn1-Lpc (22:4) [cytosol] | several | 3.6.3.44, 3.6.3.1 | - | 10856719 Closed in the default model.
MAR11607: Transport of 1-Docosapentenoylglycerophosphocholine (Delta 7, 10, 13, 16, 19), Sn1-Lpc (22:5)-W3 | ATP [cytosol] + H2O [cytosol] + 1-Docosapentenoylglycerophosphocholine (Delta 7, 10, 13, 16, 19), Sn1-Lpc (22:5)-W3 [cytosol] → ADP [cytosol] + H+ [cytosol] + Pi [cytosol] + 1-Docosapentenoylglycerophosphocholine (Delta 7, 10, 13, 16, 19), Sn1-Lpc (22:5)-W3 [extracellular] | several | 3.6.3.44, 3.6.3.1 | ABCB4 or ATP8B1 or ATP8B2 or ABCA1 or ATP10A | 9070263, 11355874, 25947375 Closed in the default model.
MAR11672: Transport of 1-Docosapentenoylglycerophosphocholine (Delta 7, 10, 13, 16, 19), Sn1-Lpc (22:5)-W3, Vescicular | 1-Docosapentenoylglycerophosphocholine (Delta 7, 10, 13, 16, 19), Sn1-Lpc (22:5)-W3 [extracellular] → 1-Docosapentenoylglycerophosphocholine (Delta 7, 10, 13, 16, 19), Sn1-Lpc (22:5)-W3 [cytosol] | several | 3.6.3.44, 3.6.3.1 | - | 10856719 Closed in the default model.
MAR11608: Transport of 1-Docosapentenoylglycerophosphocholine (Delta 4, 7, 10, 13, 16), Sn1-Lpc (22:5)-W6 | ATP [cytosol] + H2O [cytosol] + 1-Docosapentenoylglycerophosphocholine (Delta 4, 7, 10, 13, 16), Sn1-Lpc (22:5)-W6 [cytosol] → ADP [cytosol] + H+ [cytosol] + Pi [cytosol] + 1-Docosapentenoylglycerophosphocholine (Delta 4, 7, 10, 13, 16), Sn1-Lpc (22:5)-W6 [extracellular] | several | 3.6.3.44, 3.6.3.1 | ABCB4 or ATP8B1 or ATP8B2 or ABCA1 or ATP10A | 9070263, 11355874, 25947375 Closed in the default model.
MAR11673: Transport of 1-Docosapentenoylglycerophosphocholine (Delta 4, 7, 10, 13, 16), Sn1-Lpc (22:5)-W6, Vescicular | 1-Docosapentenoylglycerophosphocholine (Delta 4, 7, 10, 13, 16), Sn1-Lpc (22:5)-W6 [extracellular] → 1-Docosapentenoylglycerophosphocholine (Delta 4, 7, 10, 13, 16), Sn1-Lpc (22:5)-W6 [cytosol] | several | 3.6.3.44, 3.6.3.1 | - | 10856719 Closed in the default model.
MAR11609: Transport of 1-Lignocericylglycerophosphocholine (24:0), Lysopc A C24 | ATP [cytosol] + H2O [cytosol] + 1-Lignocericylglycerophosphocholine (24:0), Lysopc A C24 [cytosol] → ADP [cytosol] + H+ [cytosol] + Pi [cytosol] + 1-Lignocericylglycerophosphocholine (24:0), Lysopc A C24 [extracellular] | several | 3.6.3.44, 3.6.3.1 | ABCB4 or ATP8B1 or ATP8B2 or ABCA1 or ATP10A | 9070263, 11355874, 25947375 Closed in the default model.
MAR11675: Transport of 1-Lignocericylglycerophosphocholine (24:0), Lysopc A C24, Vescicular | 1-Lignocericylglycerophosphocholine (24:0), Lysopc A C24 [extracellular] → 1-Lignocericylglycerophosphocholine (24:0), Lysopc A C24 [cytosol] | several | 3.6.3.44, 3.6.3.1 | - | 10856719 Closed in the default model.
MAR11610: Transport of 1-Oleoylglycerophosphocholine (Delta 9) | ATP [cytosol] + H2O [cytosol] + 1-Oleoylglycerophosphocholine (Delta 9) [cytosol] → ADP [cytosol] + H+ [cytosol] + Pi [cytosol] + 1-Oleoylglycerophosphocholine (Delta 9) [extracellular] | several | 3.6.3.44, 3.6.3.1 | ABCB4 or ATP8B1 or ATP8B2 or ABCA1 or ATP10A | 9070263, 11355874, 25947375 Closed in the default model.
MAR11676: Transport of 1-Oleoylglycerophosphocholine (Delta 9), Vescicular | 1-Oleoylglycerophosphocholine (Delta 9) [extracellular] → 1-Oleoylglycerophosphocholine (Delta 9) [cytosol] | several | 3.6.3.44, 3.6.3.1 | - | 10856719 Closed in the default model.
MAR11611: Transport of 1-Palmitoleoylglycerophosphocholine (Delta 9) | ATP [cytosol] + H2O [cytosol] + 1-Palmitoleoylglycerophosphocholine (Delta 9) [cytosol] → ADP [cytosol] + H+ [cytosol] + Pi [cytosol] + 1-Palmitoleoylglycerophosphocholine (Delta 9) [extracellular] | several | 3.6.3.44, 3.6.3.1 | ABCB4 or ATP8B1 or ATP8B2 or ABCA1 or ATP10A | 9070263, 11355874, 25947375 Closed in the default model.
MAR11678: Transport of 1-Palmitoleoylglycerophosphocholine (Delta 9), Vescicular | 1-Palmitoleoylglycerophosphocholine (Delta 9) [extracellular] → 1-Palmitoleoylglycerophosphocholine (Delta 9) [cytosol] | several | 3.6.3.44, 3.6.3.1 | - | 10856719 Closed in the default model.
MAR11612: Transport of 1-Stearoylglycerophosphocholine | ATP [cytosol] + H2O [cytosol] + 1-Stearoylglycerophosphocholine [cytosol] → ADP [cytosol] + H+ [cytosol] + Pi [cytosol] + 1-Stearoylglycerophosphocholine [extracellular] | several | 3.6.3.44, 3.6.3.1 | ABCB4 or ATP8B1 or ATP8B2 or ABCA1 or ATP10A | 9070263, 11355874, 25947375 Closed in the default model.
MAR11679: Transport of 1-Stearoylglycerophosphocholine, Vescicular | 1-Stearoylglycerophosphocholine [extracellular] → 1-Stearoylglycerophosphocholine [cytosol] | several | 3.6.3.44, 3.6.3.1 | - | 10856719 Closed in the default model.
MAR11613: Transport of 1-Didecanoylglycerophosphoethanolamine (C12:0 Pe) | ATP [cytosol] + H2O [cytosol] + 1-Didecanoylglycerophosphoethanolamine (C12:0 Pe) [cytosol] → ADP [cytosol] + H+ [cytosol] + Pi [cytosol] + 1-Didecanoylglycerophosphoethanolamine (C12:0 Pe) [extracellular] | several | 3.6.3.1 | ATP11A or ATP11C | 25947375 Closed in the default model.
MAR11680: Transport of 1-Didecanoylglycerophosphoethanolamine (C12:0 Pe), Vescicular | 1-Didecanoylglycerophosphoethanolamine (C12:0 Pe) [extracellular] → 1-Didecanoylglycerophosphoethanolamine (C12:0 Pe) [cytosol] | several | 3.6.3.44, 3.6.3.1 | - | 10856719 Closed in the default model.
MAR11614: Transport of 1-Tridecanoylglycerophosphoethanolamine (C13:0 Pe) | ATP [cytosol] + H2O [cytosol] + 1-Tridecanoylglycerophosphoethanolamine (C13:0 Pe) [cytosol] → ADP [cytosol] + H+ [cytosol] + Pi [cytosol] + 1-Tridecanoylglycerophosphoethanolamine (C13:0 Pe) [extracellular] | several | 3.6.3.1 | ATP11A or ATP11C | 25947375 Closed in the default model.
MAR11681: Transport of 1-Tridecanoylglycerophosphoethanolamine (C13:0 Pe), Vescicular | 1-Tridecanoylglycerophosphoethanolamine (C13:0 Pe) [extracellular] → 1-Tridecanoylglycerophosphoethanolamine (C13:0 Pe) [cytosol] | several | 3.6.3.44, 3.6.3.1 | - | 10856719 Closed in the default model.
MAR11615: Transport of 1-Myristoylglycerophosphoethanolamine (C14:0 Pe) | ATP [cytosol] + H2O [cytosol] + 1-Myristoylglycerophosphoethanolamine (C14:0 Pe) [cytosol] → ADP [cytosol] + H+ [cytosol] + Pi [cytosol] + 1-Myristoylglycerophosphoethanolamine (C14:0 Pe) [extracellular] | several | 3.6.3.1 | ATP11A or ATP11C | 25947375 Closed in the default model.
MAR11682: Transport of 1-Myristoylglycerophosphoethanolamine (C14:0 Pe), Vescicular | 1-Myristoylglycerophosphoethanolamine (C14:0 Pe) [extracellular] → 1-Myristoylglycerophosphoethanolamine (C14:0 Pe) [cytosol] | several | 3.6.3.44, 3.6.3.1 | - | 10856719 Closed in the default model.
MAR11616: Transport of 1-Pentadecanoylglycerophosphoethanolamine (C15:0 Pe) | ATP [cytosol] + H2O [cytosol] + 1-Pentadecanoylglycerophosphoethanolamine (C15:0 Pe) [cytosol] → ADP [cytosol] + H+ [cytosol] + Pi [cytosol] + 1-Pentadecanoylglycerophosphoethanolamine (C15:0 Pe) [extracellular] | several | 3.6.3.1 | ATP11A or ATP11C | 25947375 Closed in the default model.
MAR11683: Transport of 1-Pentadecanoylglycerophosphoethanolamine (C15:0 Pe), Vescicular | 1-Pentadecanoylglycerophosphoethanolamine (C15:0 Pe) [extracellular] → 1-Pentadecanoylglycerophosphoethanolamine (C15:0 Pe) [cytosol] | several | 3.6.3.44, 3.6.3.1 | - | 10856719 Closed in the default model.
MAR11617: Transport of 1-Hexadecenoylglycerophosphoethanolamine (C16:1 Pe, Delta 9) | ATP [cytosol] + H2O [cytosol] + 1-Hexadecenoylglycerophosphoethanolamine (C16:1 Pe, Delta 9) [cytosol] → ADP [cytosol] + H+ [cytosol] + Pi [cytosol] + 1-Hexadecenoylglycerophosphoethanolamine (C16:1 Pe, Delta 9) [extracellular] | several | 3.6.3.1 | ATP11A or ATP11C | 25947375 Closed in the default model.
MAR11684: Transport of 1-Hexadecenoylglycerophosphoethanolamine (C16:1 Pe, Delta 9), Vescicular | 1-Hexadecenoylglycerophosphoethanolamine (C16:1 Pe, Delta 9) [extracellular] → 1-Hexadecenoylglycerophosphoethanolamine (C16:1 Pe, Delta 9) [cytosol] | several | 3.6.3.44, 3.6.3.1 | - | 10856719 Closed in the default model.
MAR11618: Transport of 1-Heptadecanoylglycerophosphoethanolamine (C17:0 Pe) | ATP [cytosol] + H2O [cytosol] + 1-Heptadecanoylglycerophosphoethanolamine (C17:0 Pe) [cytosol] → ADP [cytosol] + H+ [cytosol] + Pi [cytosol] + 1-Heptadecanoylglycerophosphoethanolamine (C17:0 Pe) [extracellular] | several | 3.6.3.1 | ATP11A or ATP11C | 25947375 Closed in the default model.
MAR11685: Transport of 1-Heptadecanoylglycerophosphoethanolamine (C17:0 Pe), Vescicular | 1-Heptadecanoylglycerophosphoethanolamine (C17:0 Pe) [extracellular] → 1-Heptadecanoylglycerophosphoethanolamine (C17:0 Pe) [cytosol] | several | 3.6.3.44, 3.6.3.1 | - | 10856719 Closed in the default model.
MAR11619: 1-Eicosatrienoylglycerophosphoethanolamine (Delta 11, 14, 17), Lpe (20:3) | ATP [cytosol] + H2O [cytosol] + 1-Eicosatrienoylglycerophosphoethanolamine (Delta 11, 14, 17), Lpe (20:3) [cytosol] → ADP [cytosol] + H+ [cytosol] + Pi [cytosol] + 1-Eicosatrienoylglycerophosphoethanolamine (Delta 11, 14, 17), Lpe (20:3) [extracellular] | several | 3.6.3.1 | ATP11A or ATP11C | 25947375 Closed in the default model.
MAR11686: 1-Eicosatrienoylglycerophosphoethanolamine (Delta 11, 14, 17), Lpe (20:3), Vescicular | 1-Eicosatrienoylglycerophosphoethanolamine (Delta 11, 14, 17), Lpe (20:3) [extracellular] → 1-Eicosatrienoylglycerophosphoethanolamine (Delta 11, 14, 17), Lpe (20:3) [cytosol] | several | 3.6.3.44, 3.6.3.1 | - | 10856719 Closed in the default model.
MAR11620: Transport of 1-Docosahexenoylglyceroethanolamine (Delta 4, 7, 10, 13, 16, 19), Lpe (22:6) | ATP [cytosol] + H2O [cytosol] + 1-Docosahexenoylglyceroethanolamine (Delta 4, 7, 10, 13, 16, 19), Lpe (22:6) [cytosol] → ADP [cytosol] + H+ [cytosol] + Pi [cytosol] + 1-Docosahexenoylglyceroethanolamine (Delta 4, 7, 10, 13, 16, 19), Lpe (22:6) [extracellular] | several | 3.6.3.1 | ATP11A or ATP11C | 25947375 Closed in the default model.
MAR11687: Transport of 1-Docosahexenoylglyceroethanolamine (Delta 4, 7, 10, 13, 16, 19), Lpe (22:6), Vescicular | 1-Docosahexenoylglyceroethanolamine (Delta 4, 7, 10, 13, 16, 19), Lpe (22:6) [extracellular] → 1-Docosahexenoylglyceroethanolamine (Delta 4, 7, 10, 13, 16, 19), Lpe (22:6) [cytosol] | several | 3.6.3.44, 3.6.3.1 | - | 10856719 Closed in the default model.
MAR11621: Transport of 2-Linoleoylglycerophosphoethanolamine | ATP [cytosol] + H2O [cytosol] + 2-Linoleoylglycerophosphoethanolamine [cytosol] → ADP [cytosol] + H+ [cytosol] + Pi [cytosol] + 2-Linoleoylglycerophosphoethanolamine [extracellular] | several | 3.6.3.1 | ATP11A or ATP11C | 25947375 Closed in the default model.
MAR11688: Transport of 2-Linoleoylglycerophosphoethanolamine, Vescicular | 2-Linoleoylglycerophosphoethanolamine [extracellular] → 2-Linoleoylglycerophosphoethanolamine [cytosol] | several | 3.6.3.44, 3.6.3.1 | - | 10856719 Closed in the default model.
MAR11622: Transport of 1-Arachidonoyl-Sn-Glycero-3-Phosphoethanolamine | ATP [cytosol] + H2O [cytosol] + 1-Arachidonoyl-Sn-Glycero-3-Phosphoethanolamine [cytosol] → ADP [cytosol] + H+ [cytosol] + Pi [cytosol] + 1-Arachidonoyl-Sn-Glycero-3-Phosphoethanolamine [extracellular] | several | 3.6.3.1 | ATP11A or ATP11C | 25947375 Closed in the default model.
MAR11689: Transport of 1-Arachidonoyl-Sn-Glycero-3-Phosphoethanolamine, Vescicular | 1-Arachidonoyl-Sn-Glycero-3-Phosphoethanolamine [extracellular] → 1-Arachidonoyl-Sn-Glycero-3-Phosphoethanolamine [cytosol] | several | 3.6.3.44, 3.6.3.1 | - | 10856719 Closed in the default model.
MAR11623: Transport of 1-Dihomo-Linolenoylglycerophosphoethanolamine (20:3, Delta 8, 11, 14) | ATP [cytosol] + H2O [cytosol] + 1-Dihomo-Linolenoylglycerophosphoethanolamine (20:3, Delta 8, 11, 14) [cytosol] → ADP [cytosol] + H+ [cytosol] + Pi [cytosol] + 1-Dihomo-Linolenoylglycerophosphoethanolamine (20:3, Delta 8, 11, 14) [extracellular] | several | 3.6.3.1 | ATP11A or ATP11C | 25947375 Closed in the default model.
MAR11690: Transport of 1-Dihomo-Linolenoylglycerophosphoethanolamine (20:3, Delta 8, 11, 14), Vescicular | 1-Dihomo-Linolenoylglycerophosphoethanolamine (20:3, Delta 8, 11, 14) [extracellular] → 1-Dihomo-Linolenoylglycerophosphoethanolamine (20:3, Delta 8, 11, 14) [cytosol] | several | 3.6.3.44, 3.6.3.1 | - | 10856719 Closed in the default model.
MAR11624: Transport of 1-Linoleoylglycerophosphoethanolamine (Delta 9, 12) | ATP [cytosol] + H2O [cytosol] + 1-Linoleoylglycerophosphoethanolamine (Delta 9,12) [cytosol] → ADP [cytosol] + H+ [cytosol] + Pi [cytosol] + 1-Linoleoylglycerophosphoethanolamine (Delta 9,12) [extracellular] | several | 3.6.3.1 | ATP11A or ATP11C | 25947375 Closed in the default model.
MAR11691: Transport of 1-Linoleoylglycerophosphoethanolamine (Delta 9, 12), Vescicular | 1-Linoleoylglycerophosphoethanolamine (Delta 9,12) [extracellular] → 1-Linoleoylglycerophosphoethanolamine (Delta 9,12) [cytosol] | several | 3.6.3.44, 3.6.3.1 | - | 10856719 Closed in the default model.
MAR11625: Transport of 1-Palmitoylglycerophosphoethanolamine | ATP [cytosol] + H2O [cytosol] + 1-Palmitoylglycerophosphoethanolamine [cytosol] → ADP [cytosol] + H+ [cytosol] + Pi [cytosol] + 1-Palmitoylglycerophosphoethanolamine [extracellular] | several | 3.6.3.1 | ATP11A or ATP11C | 25947375 Closed in the default model.
MAR11693: Transport of 1-Palmitoylglycerophosphoethanolamine, Vescicular | 1-Palmitoylglycerophosphoethanolamine [extracellular] → 1-Palmitoylglycerophosphoethanolamine [cytosol] | several | 3.6.3.1 | - | 10856719 Closed in the default model.
MAR11626: Transport of 1-Oleoylglycerophosphoethanolamine (Delta 9) | ATP [cytosol] + H2O [cytosol] + 1-Oleoylglycerophosphoethanolamine (Delta 9) [cytosol] → ADP [cytosol] + H+ [cytosol] + Pi [cytosol] + 1-Oleoylglycerophosphoethanolamine (Delta 9) [extracellular] | several | 3.6.3.1 | ATP11A or ATP11C | 25947375 Closed in the default model.
MAR11692: Transport of 1-Oleoylglycerophosphoethanolamine (Delta 9), Vescicular | 1-Oleoylglycerophosphoethanolamine (Delta 9) [extracellular] → 1-Oleoylglycerophosphoethanolamine (Delta 9) [cytosol] | several | 3.6.3.1 | - | 10856719 Closed in the default model.
MAR11627: Transport of 1-Palmitoylglycerophosphocholine | ATP [cytosol] + H2O [cytosol] + 1-Palmitoylglycerophosphocholine [cytosol] → ADP [cytosol] + H+ [cytosol] + Pi [cytosol] + 1-Palmitoylglycerophosphocholine [extracellular] | several | 3.6.3.44, 3.6.3.1 | ABCB4 or ATP8B1 or ATP8B2 or ABCA1 or ATP10A | 9070263, 11355874, 25947375 Closed in the default model.
MAR11677: Transport of 1-Palmitoylglycerophosphocholine, Vescicular | 1-Palmitoylglycerophosphocholine [extracellular] → 1-Palmitoylglycerophosphocholine [cytosol] | several | 3.6.3.44, 3.6.3.1 | - | 10856719 Closed in the default model.
MAR11628: Transport of 1-Stearoylglycerophosphoethanolamine | ATP [cytosol] + H2O [cytosol] + 1-Stearoylglycerophosphoethanolamine [cytosol] → ADP [cytosol] + H+ [cytosol] + Pi [cytosol] + 1-Stearoylglycerophosphoethanolamine [extracellular] | several | 3.6.3.1 | ATP11A or ATP11C | 25947375 Closed in the default model.
MAR11694: Transport of 1-Stearoylglycerophosphoethanolamine, Vescicular | 1-Stearoylglycerophosphoethanolamine [extracellular] → 1-Stearoylglycerophosphoethanolamine [cytosol] | several | 3.6.3.1 | - | 10856719 Closed in the default model.
MAR11630: Transport of Sphingomyelin (D18:0/24:1) | Sm (D18:0/24:1), Sphingomyelin [cytosol] → Sm (D18:0/24:1), Sphingomyelin [extracellular] | several | - | - | - Closed in the default model.
MAR11697: Transport of Sphingomyelin (D18:0/24:1) Vescicular Transport | Sm (D18:0/24:1), Sphingomyelin [extracellular] → Sm (D18:0/24:1), Sphingomyelin [cytosol] | several | 3.6.3.1 | - | 11581500, 10856719 Closed in the default model.
MAR11696: Transport of Sphingomyelin (D18:0/24:1), Active Transport | ATP [cytosol] + H2O [cytosol] + Sm (D18:0/24:1), Sphingomyelin [cytosol] → ADP [cytosol] + H+ [cytosol] + Pi [cytosol] + Sm (D18:0/24:1), Sphingomyelin [extracellular] | several | 3.6.3.44 | ABCB1 or ABCC1 | - Closed in the default model.
MAR11631: Transport of Sphingomyelin (D18:1/14:0) | Sm (D18:1/14:0), Sphingomyelin [cytosol] → Sm (D18:1/14:0), Sphingomyelin [extracellular] | several | - | - | - Closed in the default model.
MAR11699: Transport of Sphingomyelin (D18:1/14:0), Vescicular Transport | Sm (D18:1/14:0), Sphingomyelin [extracellular] → Sm (D18:1/14:0), Sphingomyelin [cytosol] | several | 3.6.3.1 | - | 11581500, 10856719 Closed in the default model.
MAR11698: Transport of Sphingomyelin (D18:1/14:0), Active Transport | ATP [cytosol] + H2O [cytosol] + Sm (D18:1/14:0), Sphingomyelin [cytosol] → ADP [cytosol] + H+ [cytosol] + Pi [cytosol] + Sm (D18:1/14:0), Sphingomyelin [extracellular] | several | 3.6.3.44 | ABCB1 or ABCC1 | - Closed in the default model.
MAR11632: Transport of Sphingomyelin (D18:1/15:0) | Sm (D18:1/15:0), Sphingomyelin [cytosol] → Sm (D18:1/15:0), Sphingomyelin [extracellular] | several | - | - | - Closed in the default model.
MAR11701: Transport of Sphingomyelin (D18:1/15:0), Vescicular Transport | Sm (D18:1/15:0), Sphingomyelin [extracellular] → Sm (D18:1/15:0), Sphingomyelin [cytosol] | several | 3.6.3.1 | - | 11581500, 10856719 Closed in the default model.
MAR11700: Transport of Sphingomyelin (D18:1/15:0), Active Transport | ATP [cytosol] + H2O [cytosol] + Sm (D18:1/15:0), Sphingomyelin [cytosol] → ADP [cytosol] + H+ [cytosol] + Pi [cytosol] + Sm (D18:1/15:0), Sphingomyelin [extracellular] | several | 3.6.3.44 | ABCB1 or ABCC1 | - Closed in the default model.
MAR11633: Transport of Sphingomyelin (D18:1/16:0) | Sm (D18:1/16:0), Sphingomyelin [cytosol] → Sm (D18:1/16:0), Sphingomyelin [extracellular] | several | - | - | - Closed in the default model.
MAR11703: Transport of Sphingomyelin (D18:1/16:0), Vescicular Transport | Sm (D18:1/16:0), Sphingomyelin [extracellular] → Sm (D18:1/16:0), Sphingomyelin [cytosol] | several | 3.6.3.1 | - | 11581500, 10856719 Closed in the default model.
MAR11702: Transport of Sphingomyelin (D18:1/16:0), Active Transport | ATP [cytosol] + H2O [cytosol] + Sm (D18:1/16:0), Sphingomyelin [cytosol] → ADP [cytosol] + H+ [cytosol] + Pi [cytosol] + Sm (D18:1/16:0), Sphingomyelin [extracellular] | several | 3.6.3.44 | ABCB1 or ABCC1 | - Closed in the default model.
MAR11634: Transport of Sphingomyelin (D18:1/16:1) | Sm (D18:1/16:1), Sphingomyelin [cytosol] → Sm (D18:1/16:1), Sphingomyelin [extracellular] | several | - | - | - Closed in the default model.